One subsystem of GCA_014131695.1 (dienerlab/2026_strain_course), a genome-scale metabolic model of an organism or community that the file does not name: 3 reactions and 1 gene.

1. S-Adenosyl-L-methionine:uroporphyrin-III C-methyltransferase, EC 2.1.1.107
   2 S-Adenosyl-L-methionine + UroporphyrinogenIII <=> H+ + 2 S-Adenosyl-homocysteine + Precorrin 2  (cytosol)
   Genes: CP036346_1_174

2. S-adenosyl-L-methionine:uroporphyrinogen-III C-methyltransferase, EC 2.1.1.107
   S-Adenosyl-L-methionine + UroporphyrinogenIII <=> H+ + S-Adenosyl-homocysteine + Precorrin 1  (cytosol)
   Genes: CP036346_1_174

3. S-adenosyl-L-methionine:precorrin-1 C-methyltransferase, EC 2.1.1.107
   S-Adenosyl-L-methionine + Precorrin 1 <=> S-Adenosyl-homocysteine + Precorrin 2  (cytosol)
   Genes: CP036346_1_174

Subsystem: factor 430 biosynthesis